Pathway: Metabolic pathways - Xanthomonas phaseoli (part 4 of 9)
KEGG pathway xph01100
Organism: Xanthomonas phaseoli (Prokaryotes > Bacteria > other Gammaproteobacteria > Xanthomonas)
Derived from the reference map by orthology, which does not show that the pathway is active here.

Adenine ribonucleotide biosynthesis, IMP => ADP,ATP (module M00049, complete in this genome):
Step 2: N6-(1,2-Dicarboxyethyl)-AMP <=> AMP. N6-(1,2-Dicarboxyethyl)-AMP <=> Fumarate + AMP (R01083, EC 4.3.2.2). Catalysed by adenylosuccinate lyase: purB.
Step 3: AMP <=> ADP. ATP + AMP <=> 2 ADP (R00127, EC 2.7.4.3). Catalysed by adenylate kinase: XppCFBP6546P_17010 (XppCFBP6546_17010).
Step 4: ADP <=> ATP. ATP + NDP <=> ADP + Nucleoside triphosphate (R00331, EC 2.7.4.6). Catalysed by nucleoside-diphosphate kinase: ndk.

CMP-KDO biosynthesis, ribulose-5P => CMP-KDO (module M00063, complete in this genome):
Step 1: D-Ribulose 5-phosphate <=> D-Arabinose 5-phosphate. D-Arabinose 5-phosphate <=> D-Ribulose 5-phosphate (R01530, EC 5.3.1.13). Catalysed by arabinose-5-phosphate isomerase: XppCFBP6546P_21070 (XppCFBP6546_21070).
Step 2: D-Arabinose 5-phosphate <=> 3-Deoxy-D-manno-octulosonate 8-phosphate. 3-Deoxy-D-manno-octulosonate 8-phosphate + Orthophosphate <=> Phosphoenolpyruvate + D-Arabinose 5-phosphate + H2O (R03254, EC 2.5.1.55). Catalysed by 2-dehydro-3-deoxyphosphooctonate aldolase (KDO 8-P synthase): kdsA (XppCFBP6546_18870).
Step 3: 3-Deoxy-D-manno-octulosonate 8-phosphate <=> 3-Deoxy-D-manno-octulosonate. 3-Deoxy-D-manno-octulosonate 8-phosphate + H2O <=> 3-Deoxy-D-manno-octulosonate + Orthophosphate (R03350, EC 3.1.3.45). Catalysed by 3-deoxy-D-manno-octulosonate 8-phosphate phosphatase (KDO 8-P phosphatase): XppCFBP6546P_21065 (XppCFBP6546_21065).
Step 4: 3-Deoxy-D-manno-octulosonate <=> CMP-3-deoxy-D-manno-octulosonate. CTP + 3-Deoxy-D-manno-octulosonate <=> Diphosphate + CMP-3-deoxy-D-manno-octulosonate (R03351, EC 2.7.7.38). Catalysed by 3-deoxy-manno-octulosonate cytidylyltransferase (CMP-KDO synthetase): kdsB (XppCFBP6546_02025).

Assimilatory sulfate reduction, sulfate => H2S (module M00176, complete in this genome):
Step 1: Sulfate <=> Adenylyl sulfate. ATP + Sulfate <=> Diphosphate + Adenylyl sulfate (R00529, EC 2.7.7.4). Catalysed by bifunctional enzyme CysN/CysC: cysN (XppCFBP6546_17620); sulfate adenylyltransferase subunit 2: cysD (XppCFBP6546_17615).
Step 2: Adenylyl sulfate <=> 3'-Phosphoadenylyl sulfate. ATP + Adenylyl sulfate <=> ADP + 3'-Phosphoadenylyl sulfate (R00509, EC 2.7.1.25). Catalysed by bifunctional enzyme CysN/CysC: cysN.
Step 3: 3'-Phosphoadenylyl sulfate <=> Sulfite. Thioredoxin + 3'-Phosphoadenylyl sulfate <=> Thioredoxin disulfide + Sulfite + Adenosine 3',5'-bisphosphate (R02021, EC 1.8.4.8). Catalysed by phosphoadenosine phosphosulfate reductase: XppCFBP6546P_17600 (XppCFBP6546_17600).
Step 4: Sulfite <=> Hydrogen sulfide. Hydrogen sulfide + 3 NADP+ + 3 H2O <=> Sulfite + 3 NADPH + 3 H+ (R00858, EC 1.8.1.2). Catalysed by sulfite reductase (NADPH) flavoprotein alpha-component: XppCFBP6546P_14290 (XppCFBP6546_14290), XppCFBP6546P_17610 (XppCFBP6546_17610), XppCFBP6546P_21165 (XppCFBP6546_21165); sulfite reductase (NADPH) hemoprotein beta-component: cysI (XppCFBP6546_17605).

Glycine cleavage system (module M00621, complete in this genome):
Step 1: Glycine + Lipoylprotein <=> [Protein]-S8-aminomethyldihydrolipoyllysine + CO2 (R03425, EC 1.4.4.2). Catalysed by glycine cleavage system P protein (glycine dehydrogenase): gcvP (XppCFBP6546_05455).
Step 2: [Protein]-S8-aminomethyldihydrolipoyllysine + Tetrahydrofolate <=> Dihydrolipoylprotein + 5,10-Methylenetetrahydrofolate + Ammonia (R04125, EC 2.1.2.10). Catalysed by glycine cleavage system T protein (aminomethyltransferase): gcvT (XppCFBP6546_20460).
Step 3: Dihydrolipoylprotein <=> Lipoylprotein. Dihydrolipoylprotein + NAD+ <=> Lipoylprotein + NADH + H+ (R03815, EC 1.8.1.4). Catalysed by dihydrolipoyl dehydrogenase: lpdA.
Step 4: From the substrate of step 2: Glycine + Tetrahydrofolate <=> Ammonia + 5,10-Methylenetetrahydrofolate. Glycine + Tetrahydrofolate + NAD+ <=> 5,10-Methylenetetrahydrofolate + Ammonia + CO2 + NADH + H+ (R01221, EC 1.4.1.27). Catalysed by glycine cleavage system P protein (glycine dehydrogenase): gcvP; dihydrolipoyl dehydrogenase: lpdA; glycine cleavage system T protein (aminomethyltransferase): gcvT; glycine cleavage system H protein: gcvH (XppCFBP6546_20465).

Leucine biosynthesis, 2-oxoisovalerate => 2-oxoisocaproate (module M00432, complete in this genome):
Step 1: 3-Methyl-2-oxobutanoic acid + Acetyl-CoA <=> alpha-Isopropylmalate. alpha-Isopropylmalate + CoA <=> Acetyl-CoA + 3-Methyl-2-oxobutanoic acid + H2O (R01213, EC 2.3.3.13). Catalysed by 2-isopropylmalate synthase: XppCFBP6546P_16915 (XppCFBP6546_16915).
Step 2: alpha-Isopropylmalate => (2R,3S)-3-Isopropylmalate. alpha-Isopropylmalate <=> 2-Isopropylmaleate + H2O (R03968, EC 4.2.1.33). Catalysed by 3-isopropylmalate/(R)-2-methylmalate dehydratase large subunit: leuC (XppCFBP6546_16900); 3-isopropylmalate/(R)-2-methylmalate dehydratase small subunit: leuD (XppCFBP6546_16905). Then: (2R,3S)-3-Isopropylmalate <=> 2-Isopropylmaleate + H2O (R04001, EC 4.2.1.33). Catalysed by 3-isopropylmalate/(R)-2-methylmalate dehydratase large subunit: leuC; 3-isopropylmalate/(R)-2-methylmalate dehydratase small subunit: leuD.
Step 3: (2R,3S)-3-Isopropylmalate <=> 4-Methyl-2-oxopentanoate. (2R,3S)-3-Isopropylmalate + NAD+ <=> (2S)-2-Isopropyl-3-oxosuccinate + NADH + H+ (R04426, EC 1.1.1.85). Catalysed by 3-isopropylmalate dehydrogenase: leuB (XppCFBP6546_16910). Then: 4-Methyl-2-oxopentanoate + CO2 <=> (2S)-2-Isopropyl-3-oxosuccinate (R01652). Non-enzymatic.

Fatty acid biosynthesis, initiation (module M00082, complete in this genome):
Step 1: Acetyl-CoA <=> Malonyl-CoA. ATP + Acetyl-CoA + HCO3- <=> ADP + Orthophosphate + Malonyl-CoA (R00742, EC 6.4.1.2). Catalysed by acetyl-CoA carboxylase, biotin carboxylase subunit: accC (XppCFBP6546_09100); acetyl-CoA carboxylase carboxyl transferase subunit alpha: XppCFBP6546P_04380 (XppCFBP6546_04380); acetyl-CoA carboxylase carboxyl transferase subunit beta: XppCFBP6546P_22330 (XppCFBP6546_22330); acetyl-CoA carboxylase biotin carboxyl carrier protein: XppCFBP6546P_09090 (XppCFBP6546_09090).
Step 2: Malonyl-CoA <=> Malonyl-[acyl-carrier protein]. Malonyl-CoA + Acyl-carrier protein <=> CoA + Malonyl-[acyl-carrier protein] (R01626, EC 2.3.1.39). Catalysed by [acyl-carrier-protein] S-malonyltransferase: fabD (XppCFBP6546_05965), mdcH (XppCFBP6546_08900).
Step 3: From the substrate of step 1: Acetyl-CoA <=> Acetyl-[acyl-carrier protein]. Reaction R01624. No gene is listed for this step.
Step 4: Acetyl-[acyl-carrier protein] + Malonyl-[acyl-carrier protein] <=> Acetoacetyl-[acp]. Reaction R04355 (XppCFBP6546P_14030, fabB, fabF), as in step 1 of module M00083.
  Alternative to steps 3-4: Acetyl-CoA + Malonyl-[acyl-carrier protein] <=> Acetoacetyl-[acp]. Acetyl-CoA + Malonyl-[acyl-carrier protein] <=> Acetoacetyl-[acp] + CoA + CO2 (R10707, EC 2.3.1.180). Catalysed by 3-oxoacyl-[acyl-carrier-protein] synthase III: XppCFBP6546P_05975 (XppCFBP6546_05975), XppCFBP6546P_19540 (XppCFBP6546_19540).

dTDP-L-Rha biosynthesis, Glc-1P => dTDP-L-Rha (module M00793, complete in this genome):
Step 1: D-Glucose 1-phosphate <=> dTDP-glucose. dTTP + D-Glucose 1-phosphate <=> Diphosphate + dTDP-glucose (R02328, EC 2.7.7.24). Catalysed by glucose-1-phosphate thymidylyltransferase: rfbA (XppCFBP6546_16415).
Step 2: dTDP-glucose <=> dTDP-4-oxo-6-deoxy-D-glucose. dTDP-glucose <=> dTDP-4-oxo-6-deoxy-D-glucose + H2O (R06513, EC 4.2.1.46). Catalysed by dTDP-glucose 4,6-dehydratase: rfbB (XppCFBP6546_16410).
Step 3: dTDP-4-oxo-6-deoxy-D-glucose <=> dTDP-4-dehydro-beta-L-rhamnose (R06514, EC 5.1.3.13). Catalysed by dTDP-4-dehydrorhamnose 3,5-epimerase: rfbC (XppCFBP6546_16420).
Step 4: dTDP-4-dehydro-beta-L-rhamnose <=> dTDP-L-rhamnose. dTDP-L-rhamnose + NADP+ <=> dTDP-4-dehydro-beta-L-rhamnose + NADPH + H+ (R02777, EC 1.1.1.133). Catalysed by dTDP-4-dehydrorhamnose reductase: rfbD (XppCFBP6546_16425).

Lipoic acid biosynthesis, plants and bacteria, octanoyl-ACP => dihydrolipoyl-E2/H (module M00881, complete in this genome):
Step 1: Octanoyl-[acp] <=> [Lipoyl-carrier protein E2]-N6-octanoyl-L-lysine. Octanoyl-[acp] + Lipoyl-carrier protein E2 <=> [Lipoyl-carrier protein E2]-N6-octanoyl-L-lysine + Acyl-carrier protein (R12427, EC 2.3.1.181). Catalysed by lipoyl(octanoyl) transferase: lipB (XppCFBP6546_08240).
Step 2: [Lipoyl-carrier protein E2]-N6-octanoyl-L-lysine <=> Enzyme N6-(dihydrolipoyl)lysine. [Lipoyl-carrier protein E2]-N6-octanoyl-L-lysine + [Fe-S] cluster scaffold protein carrying a [4Fe-4S]2+ cluster + 2 S-Adenosyl-L-methionine + 2 Reduced [2Fe-2S] ferredoxin + 8 H+ <=> Enzyme N6-(dihydrolipoyl)lysine + [Fe-S] cluster scaffold protein + 2 Hydrogen sulfide + 4 Fe2+ + 2 L-Methionine + 2 5'-Deoxyadenosine + 2 Oxidized [2Fe-2S] ferredoxin (R12423, EC 2.8.1.8). Catalysed by lipoyl synthase: lipA (XppCFBP6546_08235).
Step 3: From the substrate of step 1: Octanoyl-[acp] <=> [Glycine cleavage system H]-N6-octanoyl-L-lysine. Octanoyl-[acp] + Glycine cleavage system H <=> [Glycine cleavage system H]-N6-octanoyl-L-lysine + Acyl-carrier protein (R12428, EC 2.3.1.181). Catalysed by lipoyl(octanoyl) transferase: lipB.
Step 4: [Glycine cleavage system H]-N6-octanoyl-L-lysine <=> Dihydrolipoylprotein. [Glycine cleavage system H]-N6-octanoyl-L-lysine + [Fe-S] cluster scaffold protein carrying a [4Fe-4S]2+ cluster + 2 S-Adenosyl-L-methionine + 2 Reduced [2Fe-2S] ferredoxin + 8 H+ <=> Dihydrolipoylprotein + [Fe-S] cluster scaffold protein + 2 Hydrogen sulfide + 4 Fe2+ + 2 L-Methionine + 2 5'-Deoxyadenosine + 2 Oxidized [2Fe-2S] ferredoxin (R12424, EC 2.8.1.8). Catalysed by lipoyl synthase: lipA.

Hydroxyproline degradation, trans-4-hydroxy-L-proline => 2-oxoglutarate (module M00948, complete in this genome):
Step 1: Hydroxyproline <=> cis-4-Hydroxy-D-proline (R03296, EC 5.1.1.8). Catalysed by 4-hydroxyproline epimerase: XppCFBP6546P_19660 (XppCFBP6546_19660).
Step 2: cis-4-Hydroxy-D-proline <=> 1-Pyrroline-4-hydroxy-2-carboxylate. cis-4-Hydroxy-D-proline + Acceptor <=> 1-Pyrroline-4-hydroxy-2-carboxylate + Reduced acceptor (R11428, EC 1.5.99.-). Catalysed by D-hydroxyproline dehydrogenase subunit beta: XppCFBP6546P_19665 (XppCFBP6546_19665); D-hydroxyproline dehydrogenase subunit alpha: XppCFBP6546P_19675 (XppCFBP6546_19675); D-hydroxyproline dehydrogenase subunit gamma: XppCFBP6546P_19670 (XppCFBP6546_19670).
Step 3: 1-Pyrroline-4-hydroxy-2-carboxylate <=> 2,5-Dioxopentanoate. 1-Pyrroline-4-hydroxy-2-carboxylate + H2O <=> 2,5-Dioxopentanoate + Ammonia (R02280, EC 3.5.4.22). Catalysed by 1-pyrroline-4-hydroxy-2-carboxylate deaminase: XppCFBP6546P_19680 (XppCFBP6546_19680).
Step 4: 2,5-Dioxopentanoate <=> 2-Oxoglutarate. 2,5-Dioxopentanoate + NADP+ + H2O <=> 2-Oxoglutarate + NADPH + H+ (R00264, EC 1.2.1.26, 1.2.1.3). Catalysed by aldehyde dehydrogenase (NAD+): XppCFBP6546P_13130 (XppCFBP6546_13130); 2,5-dioxopentanoate dehydrogenase: XppCFBP6546P_19685 (XppCFBP6546_19685).

UDP-MurNAc biosynthesis, anhMurNAc => UDP-MurNAc (module M00996, complete in this genome):
Step 1: 1,6-Anhydro-N-acetyl-beta-muramate <=> N-Acetylmuramic acid 6-phosphate. ATP + 1,6-Anhydro-N-acetyl-beta-muramate + H2O <=> ADP + N-Acetylmuramic acid 6-phosphate (R12755, EC 2.7.1.170). Catalysed by anhydro-N-acetylmuramic acid kinase: XppCFBP6546P_14905 (XppCFBP6546_14905).
Step 2: N-Acetylmuramic acid 6-phosphate <=> N-Acetylmuramate. N-Acetylmuramic acid 6-phosphate + H2O <=> N-Acetylmuramate + Orthophosphate (R11785, EC 3.1.3.105). Catalysed by N-acetyl-D-muramate 6-phosphate phosphatase: XppCFBP6546P_01135 (XppCFBP6546_01135).
Step 3: N-Acetylmuramate <=> N-Acetylmuramic acid alpha-1-phosphate. N-Acetylmuramate + ATP <=> N-Acetylmuramic acid alpha-1-phosphate + ADP (R11024, EC 2.7.1.221). Catalysed by N-acetylmuramate 1-kinase: XppCFBP6546P_21140 (XppCFBP6546_21140).
Step 4: N-Acetylmuramic acid alpha-1-phosphate <=> UDP-N-acetylmuramate. N-Acetylmuramic acid alpha-1-phosphate + UTP <=> UDP-N-acetylmuramate + Diphosphate (R11025, EC 2.7.7.99). Catalysed by N-acetyl-alpha-D-muramate 1-phosphate uridylyltransferase: XppCFBP6546P_21135 (XppCFBP6546_21135).

Phenylalanine biosynthesis, chorismate => phenylpyruvate => phenylalanine (module M00024, complete in this genome):
Step 1: Chorismate <=> Prephenate (R01715, EC 5.4.99.5). Catalysed by chorismate mutase: XppCFBP6546P_16100 (XppCFBP6546_16100); chorismate mutase / prephenate dehydratase: pheA (XppCFBP6546_18550).
Step 2: Prephenate <=> Phenylpyruvate. Prephenate <=> Phenylpyruvate + H2O + CO2 (R01373, EC 4.2.1.51). Catalysed by chorismate mutase / prephenate dehydratase: pheA.
Step 3: Phenylpyruvate <=> L-Phenylalanine. L-Phenylalanine + 2-Oxoglutarate <=> Phenylpyruvate + L-Glutamate (R00694, EC 2.6.1.57, 2.6.1.9). Catalysed by histidinol-phosphate aminotransferase: XppCFBP6546P_17085, XppCFBP6546P_18430, XppCFBP6546P_19950; aromatic-amino-acid transaminase: XppCFBP6546P_11295.

Proline biosynthesis, glutamate => proline (module M00015, complete in this genome):
Step 1: L-Glutamate <=> L-Glutamyl 5-phosphate. ATP + L-Glutamate <=> ADP + L-Glutamyl 5-phosphate (R00239, EC 2.7.2.11). Catalysed by glutamate 5-kinase: proB (XppCFBP6546_01300).
Step 2: L-Glutamyl 5-phosphate <=> L-Glutamate 5-semialdehyde. L-Glutamate 5-semialdehyde + Orthophosphate + NADP+ <=> L-Glutamyl 5-phosphate + NADPH + H+ (R03313, EC 1.2.1.41). Catalysed by glutamate-5-semialdehyde dehydrogenase: XppCFBP6546P_01305 (XppCFBP6546_01305).
Step 3: L-Glutamate 5-semialdehyde <=> (S)-1-Pyrroline-5-carboxylate. L-Glutamate 5-semialdehyde <=> (S)-1-Pyrroline-5-carboxylate + H2O (R03314). Non-enzymatic.
Step 4: (S)-1-Pyrroline-5-carboxylate <=> L-Proline. L-Proline + NADP+ <=> (S)-1-Pyrroline-5-carboxylate + NADPH + H+ (R01251, EC 1.5.1.2). Catalysed by pyrroline-5-carboxylate reductase: XppCFBP6546P_21280 (XppCFBP6546_21280).

UDP-Glc biosynthesis, Glc => UDP-Glc (module M00549, complete in this genome):
Step 1: alpha-D-Glucose <=> alpha-D-Glucose 6-phosphate. Reaction R01786 (XppCFBP6546P_01925, XppCFBP6546P_03205, XppCFBP6546P_20415), as in step 1 of module M00001.
Step 2: alpha-D-Glucose 6-phosphate <=> D-Glucose 1-phosphate. D-Glucose 1-phosphate <=> alpha-D-Glucose 6-phosphate (R00959, EC 5.4.2.2). Catalysed by phosphomannomutase / phosphoglucomutase: XppCFBP6546P_14840 (XppCFBP6546_14840), XppCFBP6546P_16440 (XppCFBP6546_16440).
Step 3: D-Glucose 1-phosphate <=> UDP-glucose. UTP + D-Glucose 1-phosphate <=> Diphosphate + UDP-glucose (R00289, EC 2.7.7.9). Catalysed by UTP--glucose-1-phosphate uridylyltransferase: galU (XppCFBP6546_01565).

Betaine biosynthesis, choline => betaine (module M00555, complete in this genome):
Step 1: Choline <=> Betaine aldehyde. Choline + Acceptor <=> Betaine aldehyde + Reduced acceptor (R01025, EC 1.1.99.1). Catalysed by choline dehydrogenase: betA (XppCFBP6546_16525).
Step 2: Betaine aldehyde <=> Betaine. Betaine aldehyde + NAD+ + H2O <=> Betaine + NADH + 2 H+ (R02565, EC 1.2.1.8). Catalysed by betaine-aldehyde dehydrogenase: betB (XppCFBP6546_16530). Alternatively: Betaine aldehyde + NADP+ + H2O <=> Betaine + NADPH + 2 H+ (R02566, EC 1.2.1.8). Catalysed by betaine-aldehyde dehydrogenase: betB.

Assimilatory nitrate reduction, nitrate => ammonia (module M00531, complete in this genome):
Step 1: Nitrate <=> Nitrite. Nitrite + Acceptor + H2O <=> Nitrate + Reduced acceptor (R00798, EC 1.7.99.-). Catalysed by assimilatory nitrate reductase catalytic subunit: XppCFBP6546P_02655 (XppCFBP6546_02655).
Step 2: Nitrite <=> Ammonia. Ammonia + 3 NAD+ + 2 H2O <=> Nitrite + 3 NADH + 3 H+ (R00787, EC 1.7.1.4). Catalysed by nitrite reductase [NAD(P)H] small subunit: nirD (XppCFBP6546_02660); nitrite reductase [NAD(P)H] large subunit: nirB (XppCFBP6546_02665). Alternatively: Ammonia + 3 NADP+ + 2 H2O <=> Nitrite + 3 NADPH + 3 H+ (R00789, EC 1.7.1.4). Catalysed by nitrite reductase [NAD(P)H] small subunit: nirD; nitrite reductase [NAD(P)H] large subunit: nirB.

Phosphatidylethanolamine (PE) biosynthesis, PA => PS => PE (module M00093, complete in this genome):
Step 1: Phosphatidate <=> CDP-diacylglycerol. CTP + Phosphatidate <=> Diphosphate + CDP-diacylglycerol (R01799, EC 2.7.7.41). Catalysed by phosphatidate cytidylyltransferase: XppCFBP6546P_04325 (XppCFBP6546_04325), XppCFBP6546P_09150 (XppCFBP6546_09150).
Step 2: CDP-diacylglycerol <=> Phosphatidylserine. CDP-diacylglycerol + L-Serine <=> CMP + Phosphatidylserine (R01800, EC 2.7.8.8). Catalysed by CDP-diacylglycerol---serine O-phosphatidyltransferase: XppCFBP6546P_01805 (XppCFBP6546_01805), pssA (XppCFBP6546_16505).
Step 3: Phosphatidylserine <=> Phosphatidylethanolamine. Phosphatidylserine <=> Phosphatidylethanolamine + CO2 (R02055, EC 4.1.1.65). Catalysed by phosphatidylserine decarboxylase: psd (XppCFBP6546_22255).

GDP-Man biosynthesis, Fru-6P => GDP-Man (module M01000, complete in this genome):
Step 1: D-Fructose 6-phosphate <=> D-Mannose 6-phosphate. D-Mannose 6-phosphate <=> D-Fructose 6-phosphate (R00772, EC 5.3.1.8). Catalysed by mannose-1-phosphate guanylyltransferase / mannose-6-phosphate isomerase: XppCFBP6546P_16435 (XppCFBP6546_16435).
Step 2: D-Mannose 6-phosphate <=> D-Mannose 1-phosphate (R01818, EC 5.4.2.8). Catalysed by phosphomannomutase / phosphoglucomutase: XppCFBP6546P_14840, XppCFBP6546P_16440.
Step 3: D-Mannose 1-phosphate <=> GDP-mannose. GTP + D-Mannose 1-phosphate <=> Diphosphate + GDP-mannose (R00885, EC 2.7.7.13). Catalysed by mannose-1-phosphate guanylyltransferase / mannose-6-phosphate isomerase: XppCFBP6546P_16435.

GDP-6-deoxy-Tal biosynthesis, GDP-Man => GDP-6-deoxy-Tal (module M01019, complete in this genome):
Step 1: GDP-mannose <=> GDP-4-dehydro-6-deoxy-D-mannose. GDP-mannose <=> GDP-4-dehydro-6-deoxy-D-mannose + H2O (R00888, EC 4.2.1.47). Catalysed by GDPmannose 4,6-dehydratase: gmd (XppCFBP6546_16345).
Step 2: GDP-4-dehydro-6-deoxy-D-mannose <=> GDP-6-deoxy-D-talose. GDP-6-deoxy-D-talose + NAD+ <=> GDP-4-dehydro-6-deoxy-D-mannose + NADH + H+ (R03396, EC 1.1.1.135). Catalysed by GDP-6-deoxy-D-talose 4-dehydrogenase: XppCFBP6546P_16350 (XppCFBP6546_16350). Alternatively: GDP-6-deoxy-D-talose + NADP+ <=> GDP-4-dehydro-6-deoxy-D-mannose + NADPH + H+ (R03398, EC 1.1.1.135). Catalysed by GDP-6-deoxy-D-talose 4-dehydrogenase: XppCFBP6546P_16350.

Cysteine biosynthesis, homocysteine + serine => cysteine (module M00338, complete in this genome):
Step 1: L-Serine + L-Homocysteine <=> L-Cystathionine. L-Serine + L-Homocysteine <=> L-Cystathionine + H2O (R01290, EC 4.2.1.22). Catalysed by cystathionine beta-synthase: XppCFBP6546P_16305 (XppCFBP6546_16305).
Step 2: L-Cystathionine <=> L-Cysteine. L-Cystathionine + H2O <=> L-Cysteine + Ammonia + 2-Oxobutanoate (R01001, EC 4.4.1.1). Catalysed by cystathionine gamma-lyase: XppCFBP6546P_16310 (XppCFBP6546_16310).

Glutathione biosynthesis, glutamate => glutathione (module M00118, complete in this genome):
Step 1: L-Glutamate <=> gamma-L-Glutamyl-L-cysteine. ATP + L-Glutamate + L-Cysteine <=> ADP + Orthophosphate + gamma-L-Glutamyl-L-cysteine (R00894, EC 6.3.2.2). Catalysed by glutamate---cysteine ligase: XppCFBP6546P_16570 (XppCFBP6546_16570).
Step 2: gamma-L-Glutamyl-L-cysteine <=> Glutathione. ATP + gamma-L-Glutamyl-L-cysteine + Glycine <=> ADP + Orthophosphate + Glutathione (R00497, EC 6.3.2.3). Catalysed by glutathione synthase: gshB (XppCFBP6546_03115).

UDP-GlcA/GalA biosynthesis, UDP-Glc => UDP-GlcA => UDP-GalA (module M00999, complete in this genome):
Step 1: UDP-glucose <=> UDP-glucuronate. UDP-glucose + H2O + 2 NAD+ <=> UDP-glucuronate + 2 NADH + 2 H+ (R00286, EC 1.1.1.22). Catalysed by UDPglucose 6-dehydrogenase: XppCFBP6546P_16430 (XppCFBP6546_16430).
Step 2: UDP-glucuronate <=> UDP-D-galacturonate (R01385, EC 5.1.3.6). Catalysed by UDP-glucuronate 4-epimerase: XppCFBP6546P_14860 (XppCFBP6546_14860).

Reductive pentose phosphate cycle (Calvin cycle) (module M00165, partly present):
Step 1: CO2 + D-Ribulose 1,5-bisphosphate <=> 3-Phospho-D-glycerate. Reaction R00024. No gene is listed for this step.
Step 2: 3-Phospho-D-glycerate <=> 3-Phospho-D-glyceroyl phosphate. Reaction R01512 (XppCFBP6546P_17520), as in step 7 of module M00001.
Step 3: 3-Phospho-D-glyceroyl phosphate <=> D-Glyceraldehyde 3-phosphate. Reaction R01061 (gap), as in step 6 of module M00001.
Step 4: D-Glyceraldehyde 3-phosphate <=> Glycerone phosphate. Reaction R01015 (XppCFBP6546P_22370), as in step 5 of module M00001.
Step 5: D-Glyceraldehyde 3-phosphate + Glycerone phosphate <=> D-Fructose 1,6-bisphosphate. Reaction R01068 (XppCFBP6546P_17540), as in step 4 of module M00001.
Step 6: D-Fructose 1,6-bisphosphate <=> D-Fructose 6-phosphate. D-Fructose 1,6-bisphosphate + H2O <=> D-Fructose 6-phosphate + Orthophosphate (R00762, EC 3.1.3.11). Catalysed by fructose-1,6-bisphosphatase I: XppCFBP6546P_11300 (XppCFBP6546_11300).
Step 7: D-Fructose 6-phosphate + D-Glyceraldehyde 3-phosphate <=> D-Erythrose 4-phosphate + D-Xylulose 5-phosphate. Reaction R01067 (tkt), as in step 8 of module M00004.
Step 8: D-Erythrose 4-phosphate + Glycerone phosphate <=> Sedoheptulose 1,7-bisphosphate. Sedoheptulose 1,7-bisphosphate <=> Glycerone phosphate + D-Erythrose 4-phosphate (R01829, EC 4.1.2.13). Catalysed by fructose-bisphosphate aldolase, class I: XppCFBP6546P_17540.
Step 9: From the product of step 7: D-Erythrose 4-phosphate + D-Fructose 6-phosphate <=> Sedoheptulose 7-phosphate + D-Glyceraldehyde 3-phosphate. Reaction R08575 (XppCFBP6546P_06985), as in step 7 of module M00004.
Step 10: From the product of step 8: Sedoheptulose 1,7-bisphosphate <=> Sedoheptulose 7-phosphate. Reaction R01845. No gene is listed for this step.
Step 11: Sedoheptulose 7-phosphate + D-Glyceraldehyde 3-phosphate <=> D-Ribose 5-phosphate + D-Xylulose 5-phosphate. Reaction R01641 (tkt), as in step 6 of module M00004.
Step 12: D-Ribose 5-phosphate <=> D-Ribulose 5-phosphate. Reaction R01056 (rpiA, XppCFBP6546P_11075), as in step 5 of module M00004.
Step 13: From the product of step 11: D-Xylulose 5-phosphate <=> D-Ribulose 5-phosphate. Reaction R01529 (XppCFBP6546P_09390), as in step 4 of module M00004.
Step 14: D-Ribulose 5-phosphate <=> D-Ribulose 1,5-bisphosphate. Reaction R01523. No gene is listed for this step.

KDO2-lipid A biosynthesis, Raetz pathway, LpxL-LpxM type (module M00060, partly present):
Step 1: UDP-N-acetyl-alpha-D-glucosamine <=> UDP-3-O-(3-hydroxytetradecanoyl)-N-acetylglucosamine. (3R)-3-Hydroxytetradecanoyl-[acyl-carrier protein] + UDP-N-acetyl-alpha-D-glucosamine <=> Acyl-carrier protein + UDP-3-O-(3-hydroxytetradecanoyl)-N-acetylglucosamine (R04567, EC 2.3.1.129). Catalysed by UDP-N-acetylglucosamine acyltransferase: lpxA (XppCFBP6546_04360).
Step 2: UDP-3-O-(3-hydroxytetradecanoyl)-N-acetylglucosamine <=> UDP-3-O-(3-hydroxytetradecanoyl)-D-glucosamine. UDP-3-O-(3-hydroxytetradecanoyl)-N-acetylglucosamine + H2O <=> UDP-3-O-(3-hydroxytetradecanoyl)-D-glucosamine + Acetate (R04587, EC 3.5.1.108). Catalysed by UDP-3-O-[3-hydroxymyristoyl] N-acetylglucosamine deacetylase: XppCFBP6546P_07510 (XppCFBP6546_07510).
Step 3: UDP-3-O-(3-hydroxytetradecanoyl)-D-glucosamine <=> UDP-2,3-bis(3-hydroxytetradecanoyl)glucosamine. UDP-3-O-(3-hydroxytetradecanoyl)-D-glucosamine + (3R)-3-Hydroxytetradecanoyl-[acyl-carrier protein] <=> UDP-2,3-bis(3-hydroxytetradecanoyl)glucosamine + Acyl-carrier protein (R04550, EC 2.3.1.191). Catalysed by UDP-3-O-[3-hydroxymyristoyl] glucosamine N-acyltransferase: lpxD (XppCFBP6546_04350).
Step 4: UDP-2,3-bis(3-hydroxytetradecanoyl)glucosamine <=> Lipid X. UDP-2,3-bis(3-hydroxytetradecanoyl)glucosamine + H2O <=> UMP + Lipid X (R04549, EC 3.6.1.54). Catalysed by UDP-2,3-diacylglucosamine hydrolase: lpxH (XppCFBP6546_06285).
Step 5: UDP-2,3-bis(3-hydroxytetradecanoyl)glucosamine + Lipid X <=> Lipid A disaccharide. UDP-2,3-bis(3-hydroxytetradecanoyl)glucosamine + Lipid X <=> UDP + Lipid A disaccharide (R04606, EC 2.4.1.182). Catalysed by lipid-A-disaccharide synthase: lpxB (XppCFBP6546_04365).
Step 6: Lipid A disaccharide <=> 2,3,2'3'-Tetrakis(3-hydroxytetradecanoyl)-D-glucosaminyl-1,6-beta-D-glucosamine 1,4'-bisphosphate. ATP + Lipid A disaccharide <=> ADP + 2,3,2'3'-Tetrakis(3-hydroxytetradecanoyl)-D-glucosaminyl-1,6-beta-D-glucosamine 1,4'-bisphosphate (R04657, EC 2.7.1.130). Catalysed by tetraacyldisaccharide 4'-kinase: XppCFBP6546P_02020 (XppCFBP6546_02020).
Step 7: 2,3,2'3'-Tetrakis(3-hydroxytetradecanoyl)-D-glucosaminyl-1,6-beta-D-glucosamine 1,4'-bisphosphate <=> 3-Deoxy-D-manno-octulosonyl-lipid IV(A). 2,3,2'3'-Tetrakis(3-hydroxytetradecanoyl)-D-glucosaminyl-1,6-beta-D-glucosamine 1,4'-bisphosphate + CMP-3-deoxy-D-manno-octulosonate <=> 3-Deoxy-D-manno-octulosonyl-lipid IV(A) + CMP (R04658, EC 2.4.99.12). Catalysed by 3-deoxy-D-manno-octulosonic-acid transferase: waaA (XppCFBP6546_16870).
Step 8: 3-Deoxy-D-manno-octulosonyl-lipid IV(A) <=> KDO2-lipid IVA. 3-Deoxy-D-manno-octulosonyl-lipid IV(A) + CMP-3-deoxy-D-manno-octulosonate <=> KDO2-lipid IVA + CMP (R05074, EC 2.4.99.13). Catalysed by 3-deoxy-D-manno-octulosonic-acid transferase: waaA.
Step 9: KDO2-lipid IVA <=> Lauroyl-KDO2-lipid IV(A). Dodecanoyl-[acyl-carrier protein] + KDO2-lipid IVA <=> Lauroyl-KDO2-lipid IV(A) + Acyl-carrier protein (R05146, EC 2.3.1.241). Catalysed by Kdo2-lipid IVA lauroyltransferase/acyltransferase: XppCFBP6546P_15435 (XppCFBP6546_15435), XppCFBP6546P_16865 (XppCFBP6546_16865).
Step 10: Lauroyl-KDO2-lipid IV(A) <=> KDO2-lipid A. Reaction R05075. No gene is listed for this step.

Methionine biosynthesis, aspartate => homoserine => methionine (module M00017, partly present):
Step 1: L-Aspartate <=> 4-Phospho-L-aspartate. Reaction R00480 (thrA, XppCFBP6546P_21355), as in step 1 of module M00016.
Step 2: 4-Phospho-L-aspartate <=> L-Aspartate 4-semialdehyde. Reaction R02291 (XppCFBP6546P_22285), as in step 2 of module M00016.
Step 3: L-Aspartate 4-semialdehyde <=> L-Homoserine. Reaction R01773 (XppCFBP6546P_20590, thrA), as in step 3 of module M00018. Alternatively: Reaction R01775 (XppCFBP6546P_20590, thrA), as in step 3 of module M00018.
Step 4: L-Homoserine <=> O-Succinyl-L-homoserine. Succinyl-CoA + L-Homoserine <=> CoA + O-Succinyl-L-homoserine (R01777, EC 2.3.1.46). Catalysed by homoserine O-acetyltransferase/O-succinyltransferase: XppCFBP6546P_01360 (XppCFBP6546_01360), XppCFBP6546P_20580 (XppCFBP6546_20580).
Step 5: O-Succinyl-L-homoserine <=> L-Cystathionine. O-Succinyl-L-homoserine + L-Cysteine <=> L-Cystathionine + Succinate (R03260, EC 2.5.1.48). Catalysed by cystathionine gamma-synthase: XppCFBP6546P_20585 (XppCFBP6546_20585).
Step 6: From the product of step 3: L-Homoserine <=> O-Phospho-L-homoserine. Reaction R01771 (XppCFBP6546P_19895), as in step 4 of module M00018.
Step 7: O-Phospho-L-homoserine <=> L-Cystathionine. Reaction R13363. No gene is listed for this step.
Step 8: L-Cystathionine <=> L-Homocysteine. Reaction R01286. No gene is listed for this step.
Step 9: L-Homocysteine <=> L-Methionine. 5-Methyltetrahydrofolate + L-Homocysteine <=> Tetrahydrofolate + L-Methionine (R00946, EC 2.1.1.13). Catalysed by 5-methyltetrahydrofolate--homocysteine methyltransferase: XppCFBP6546P_03610 (XppCFBP6546_03610), metH (XppCFBP6546_03615). Alternatively: 5-Methyltetrahydropteroyltri-L-glutamate + L-Homocysteine <=> Tetrahydropteroyltri-L-glutamate + L-Methionine (R04405, EC 2.1.1.14). Catalysed by 5-methyltetrahydropteroyltriglutamate--homocysteine methyltransferase: XppCFBP6546P_10190 (XppCFBP6546_10190).

Reductive citrate cycle (Arnon-Buchanan cycle) (module M00173, partly present):
Step 1: Acetyl-CoA <=> Pyruvate. Reaction R01196 or R10866. No gene is listed for this step.
Step 2: Pyruvate <=> Phosphoenolpyruvate. ATP + Pyruvate + H2O <=> AMP + Phosphoenolpyruvate + Orthophosphate (R00199, EC 2.7.9.2). Catalysed by pyruvate, water dikinase: ppsA (XppCFBP6546_01780).
Step 3: Phosphoenolpyruvate <=> Oxaloacetate. Orthophosphate + Oxaloacetate <=> H2O + Phosphoenolpyruvate + CO2 (R00345, EC 4.1.1.31). Catalysed by phosphoenolpyruvate carboxylase: ppc (XppCFBP6546_07410).
Step 4: Oxaloacetate <=> (S)-Malate. Reaction R00342 (XppCFBP6546P_06460), as in step 10 of module M00009.
Step 5: (S)-Malate <=> Fumarate. Reaction R01082 (XppCFBP6546P_04040, XppCFBP6546P_03720), as in step 9 of module M00009.
Step 6: Fumarate <=> Succinate. Reaction R02164 (XppCFBP6546P_01960, XppCFBP6546P_01970, sdhC, sdhD), as in step 8 of module M00009.
Step 7: Succinate <=> Succinyl-CoA. Reaction R00405 (sucD, sucC), as in step 7 of module M00009.
Step 8: Succinyl-CoA <=> 2-Oxoglutarate. Reaction R01197. No gene is listed for this step.
Step 9: 2-Oxoglutarate <=> Isocitrate. Reaction R00267 (XppCFBP6546P_15200), as in step 3 of module M00009.
Step 10: Isocitrate <=> cis-Aconitate. Reaction R01900 (acnA, acnB), as in step 2 of module M00009.
Step 11: cis-Aconitate <=> Citrate. Reaction R01325 (acnA, acnB), as in step 2 of module M00009.
Step 12: Citrate <=> (3S)-Citryl-CoA. Reaction R01322. No gene is listed for this step.
Step 13: (3S)-Citryl-CoA <=> Oxaloacetate + Acetyl-CoA. Reaction R00354. No gene is listed for this step.

C5 isoprenoid biosynthesis, non-mevalonate pathway (module M00096, partly present):
Step 1: D-Glyceraldehyde 3-phosphate + Pyruvate <=> 1-Deoxy-D-xylulose 5-phosphate. Pyruvate + D-Glyceraldehyde 3-phosphate <=> 1-Deoxy-D-xylulose 5-phosphate + CO2 (R05636, EC 2.2.1.7). Catalysed by 1-deoxy-D-xylulose-5-phosphate synthase: dxs (XppCFBP6546_19570).
Step 2: 1-Deoxy-D-xylulose 5-phosphate <=> 2-C-Methyl-D-erythritol 4-phosphate. 2-C-Methyl-D-erythritol 4-phosphate + NADP+ <=> 1-Deoxy-D-xylulose 5-phosphate + NADPH + H+ (R05688, EC 1.1.1.267). Catalysed by 1-deoxy-D-xylulose-5-phosphate reductoisomerase: XppCFBP6546P_04330 (XppCFBP6546_04330).
Step 3: 2-C-Methyl-D-erythritol 4-phosphate <=> 4-(Cytidine 5'-diphospho)-2-C-methyl-D-erythritol. 2-C-Methyl-D-erythritol 4-phosphate + CTP <=> 4-(Cytidine 5'-diphospho)-2-C-methyl-D-erythritol + Diphosphate (R05633, EC 2.7.7.60). Catalysed by 2-C-methyl-D-erythritol 4-phosphate cytidylyltransferase: XppCFBP6546P_18890 (XppCFBP6546_18890).
Step 4: 4-(Cytidine 5'-diphospho)-2-C-methyl-D-erythritol <=> 2-Phospho-4-(cytidine 5'-diphospho)-2-C-methyl-D-erythritol. 4-(Cytidine 5'-diphospho)-2-C-methyl-D-erythritol + ATP <=> 2-Phospho-4-(cytidine 5'-diphospho)-2-C-methyl-D-erythritol + ADP (R05634, EC 2.7.1.148). Catalysed by 4-diphosphocytidyl-2-C-methyl-D-erythritol kinase: ispE (XppCFBP6546_06775).
